Pathway: Microbial metabolism in diverse environments - Halomonas cupida (part 3 of 3)
KEGG pathway hck01120
Organism: Halomonas cupida (Prokaryotes > Bacteria > other Gammaproteobacteria > Halomonas)
Genes are placed on KEGG's reference pathway by orthology. The organism may not use every step.

Further reactions:
(2S,3S)-2-Acetamido-3-hydroxy-4-aminobutyrate <=> 4-Amino-L-allothreonine. (2S,3S)-2-Acetamido-3-hydroxy-4-aminobutyrate + H2O <=> 4-Amino-L-allothreonine + Acetate (R13639, EC 3.5.1.125). Catalysed by N2-acetyl-L-2,4-diaminobutanoate deacetylase: doeB.
3-Hydroxypimeloyl-CoA <=> 3-Oxopimeloyl-CoA. 3-Hydroxypimeloyl-CoA + NAD+ <=> 3-Oxopimeloyl-CoA + NADH + H+ (R05305, EC 1.1.1.35). Catalysed by 3-hydroxyacyl-CoA dehydrogenase / enoyl-CoA hydratase / 3-hydroxybutyryl-CoA epimerase: MRB56_16145; 3-hydroxyacyl-CoA dehydrogenase / enoyl-CoA hydratase / 3-hydroxybutyryl-CoA epimerase / enoyl-CoA isomerase: fadB.
3-Oxopimeloyl-CoA <=> Glutaryl-CoA. 3-Oxopimeloyl-CoA + CoA <=> Glutaryl-CoA + Acetyl-CoA (R05586, EC 2.3.1.16). Catalysed by acetyl-CoA acyltransferase: fadA.
Xanthine <=> Urate. Xanthine + NAD+ + H2O <=> Urate + NADH + H+ (R02103, EC 1.17.1.4). Catalysed by xanthine dehydrogenase small subunit: xdhA (MRB56_12235); xanthine dehydrogenase large subunit: xdhB (MRB56_12240).
5-Hydroxyisourate <=> 5-Hydroxy-2-oxo-4-ureido-2,5-dihydro-1H-imidazole-5-carboxylate. 5-Hydroxyisourate + H2O <=> 5-Hydroxy-2-oxo-4-ureido-2,5-dihydro-1H-imidazole-5-carboxylate (R06601, EC 3.5.2.17). Catalysed by 5-hydroxyisourate hydrolase: uraH (MRB56_04735).
(S)-Allantoin <=> Allantoate. (S)-Allantoin + H2O <=> Allantoate (R02425, EC 3.5.2.5). Catalysed by allantoinase: puuE (MRB56_04770).
Urea <=> HCO3- + Ammonia. Urea + 2 H2O <=> HCO3- + 2 Ammonia (R13420, EC 3.5.1.5). Catalysed by urease subunit alpha: ureC (MRB56_13160); urease subunit beta: MRB56_13165; urease subunit gamma: ureA (MRB56_13170).
Ammonia <=> L-Glutamine. ATP + L-Glutamate + Ammonia <=> ADP + Orthophosphate + L-Glutamine (R00253, EC 6.3.1.2). Catalysed by glutamine synthetase: MRB56_04490, MRB56_08475, MRB56_08540, glnA (MRB56_22770).
Allantoate <=> (S)-Ureidoglycine. Allantoate + H2O <=> (S)-Ureidoglycine + Ammonia + CO2 (R02423, EC 3.5.3.9). Catalysed by allantoate deiminase: MRB56_02170.
(S)-Ureidoglycine <=> (S)-Ureidoglycolate. (S)-Ureidoglycine + H2O <=> (S)-Ureidoglycolate + Ammonia (R05554, EC 3.5.3.26). Catalysed by (S)-ureidoglycine aminohydrolase: MRB56_04785.
(S)-Allantoin <=> (R)(-)-Allantoin (R03925, EC 5.1.99.3). Catalysed by allantoin racemase: MRB56_04765.
Acrylic acid <=> Propenoyl-CoA. Acetyl-CoA + Acrylic acid <=> Acetate + Propenoyl-CoA (R05509, EC 2.8.3.12). Catalysed by glutaconate CoA-transferase, subunit A: MRB56_20950; glutaconate CoA-transferase, subunit B: MRB56_20945.
Acrylic acid <=> Acrylamide. Acrylic acid + Ammonia <=> Acrylamide + H2O (R05551, EC 3.5.1.4). Catalysed by amidase: MRB56_20195.
3'-Phosphoadenylyl sulfate <=> Adenylyl sulfate. 3'-Phosphoadenylyl sulfate + H2O <=> Adenylyl sulfate + Orthophosphate (R00508, EC 3.1.3.7). Catalysed by 3'(2'), 5'-bisphosphate nucleotidase: cysQ (MRB56_09830), cysQ (MRB56_19795).
O-Succinyl-L-homoserine + Hydrogen sulfide <=> L-Homocysteine + Succinate (R01288, EC 2.5.1.-). Catalysed by O-succinylhomoserine sulfhydrylase: MRB56_13405.
Hydrogen sulfide <=> Polysulfide. n Hydrogen sulfide + n Quinone <=> Polysulfide + n Hydroquinone (R10152, EC 1.8.5.4). Catalysed by sulfide:quinone oxidoreductase: MRB56_22105.
3-Oxoadipate <=> 3-Oxoadipyl-CoA. Succinyl-CoA + 3-Oxoadipate <=> Succinate + 3-Oxoadipyl-CoA (R02990, EC 2.8.3.6). Catalysed by 3-oxoadipate CoA-transferase, alpha subunit: MRB56_16230; 3-oxoadipate CoA-transferase, beta subunit: MRB56_16225.
Thiosulfate <=> Sulfite. Thiosulfate + Cyanide ion <=> Sulfite + Thiocyanate (R01931, EC 2.8.1.1). Catalysed by thiosulfate/3-mercaptopyruvate sulfurtransferase: MRB56_10490, MRB56_14040, MRB56_17520; thiosulfate sulfurtransferase: glpE (MRB56_18745).
D-Glucose 1-phosphate <=> UDP-glucose. UTP + D-Glucose 1-phosphate <=> Diphosphate + UDP-glucose (R00289, EC 2.7.7.9). Catalysed by UTP--glucose-1-phosphate uridylyltransferase: galU (MRB56_11580).
UDP-glucose <=> UDP-glucuronate. UDP-glucose + H2O + 2 NAD+ <=> UDP-glucuronate + 2 NADH + 2 H+ (R00286, EC 1.1.1.22). Catalysed by UDPglucose 6-dehydrogenase: MRB56_06035, MRB56_09950, MRB56_11575.
O-Phospho-L-serine <=> L-Serine. O-Phospho-L-serine + H2O <=> L-Serine + Orthophosphate (R00582, EC 3.1.3.3). Catalysed by phosphoserine phosphatase: serB (MRB56_17570).
(R)-Lactate <=> Pyruvate. (R)-Lactate + NAD+ <=> Pyruvate + NADH + H+ (R00704, EC 1.1.1.28). Catalysed by D-lactate dehydrogenase: MRB56_22560.
Ethanol <=> Acetaldehyde. Ethanol + NADP+ <=> Acetaldehyde + NADPH + H+ (R00746, EC 1.1.1.2). Catalysed by alcohol dehydrogenase (NADP+): MRB56_12425.
Ethanol <=> Acetaldehyde. Ethanol + NAD+ <=> Acetaldehyde + NADH + H+ (R00754, EC 1.1.1.1). Catalysed by S-(hydroxymethyl)glutathione dehydrogenase / alcohol dehydrogenase: MRB56_16345, MRB56_18680, MRB56_21805.
D-Fructose 1-phosphate <=> Glycerone phosphate. D-Fructose 1-phosphate <=> Glycerone phosphate + D-Glyceraldehyde (R02568, EC 4.1.2.13). Catalysed by fructose-bisphosphate aldolase, class II: fba; fructose-bisphosphate aldolase, class I: MRB56_01350.
alpha-D-Glucose <=> beta-D-Glucose (R01602, EC 5.1.3.3). Catalysed by aldose 1-epimerase: MRB56_10325.
D-Glucono-1,5-lactone <=> D-Gluconic acid. D-Glucono-1,5-lactone + H2O <=> D-Gluconic acid (R01519, EC 3.1.1.17). Catalysed by gluconolactonase: MRB56_04555, MRB56_17375.
beta-D-Glucose <=> beta-D-Glucose 6-phosphate. ATP + beta-D-Glucose <=> ADP + beta-D-Glucose 6-phosphate (R01600, EC 2.7.1.2). Catalysed by glucokinase: glk (MRB56_18375).
alpha-D-Glucose <=> alpha-D-Glucose 6-phosphate. ATP + alpha-D-Glucose <=> ADP + alpha-D-Glucose 6-phosphate (R01786, EC 2.7.1.2). Catalysed by glucokinase: glk.
D-Glucose 1-phosphate <=> alpha-D-Glucose 6-phosphate (R00959, EC 5.4.2.2). Catalysed by phosphoglucomutase: MRB56_19690; phosphomannomutase / phosphoglucomutase: MRB56_02865.
Butanoyl-CoA <=> Crotonoyl-CoA. Butanoyl-CoA + NAD+ <=> Crotonoyl-CoA + NADH + H+ (R01171, EC 1.3.1.44). Catalysed by enoyl-[acyl-carrier protein] reductase / trans-2-enoyl-CoA reductase (NAD+): MRB56_19275.
myo-Inositol <=> 2,4,6/3,5-Pentahydroxycyclohexanone. myo-Inositol + NAD+ <=> 2,4,6/3,5-Pentahydroxycyclohexanone + NADH + H+ (R01183, EC 1.1.1.18). Catalysed by myo-inositol 2-dehydrogenase / D-chiro-inositol 1-dehydrogenase: iolG (MRB56_15675).
2,4,6/3,5-Pentahydroxycyclohexanone <=> 3D-3,5/4-Trihydroxycyclohexane-1,2-dione. 2,4,6/3,5-Pentahydroxycyclohexanone <=> 3D-3,5/4-Trihydroxycyclohexane-1,2-dione + H2O (R02782, EC 4.2.1.44). Catalysed by inosose dehydratase: iolE (MRB56_15715).
3D-3,5/4-Trihydroxycyclohexane-1,2-dione <=> 5-Deoxy-D-glucuronate. 3D-3,5/4-Trihydroxycyclohexane-1,2-dione + H2O <=> 5-Deoxy-D-glucuronate (R08603, EC 3.7.1.22). Catalysed by 3D-(3,5/4)-trihydroxycyclohexane-1,2-dione acylhydrolase (decyclizing): iolD (MRB56_15710).
5-Deoxy-D-glucuronate <=> 2-Deoxy-5-keto-D-gluconic acid (R08503, EC 5.3.1.30). Catalysed by 5-deoxy-glucuronate isomerase: iolB (MRB56_15670).
2-Deoxy-5-keto-D-gluconic acid <=> 2-Deoxy-5-keto-D-gluconic acid 6-phosphate. 2-Deoxy-5-keto-D-gluconic acid + ATP <=> 2-Deoxy-5-keto-D-gluconic acid 6-phosphate + ADP (R05661, EC 2.7.1.92). Catalysed by 5-dehydro-2-deoxygluconokinase: iolC (MRB56_15705).
Benzoyl phosphate <=> Benzoate. Benzoyl phosphate + H2O <=> Benzoate + Orthophosphate (R01421, EC 3.6.1.7). Catalysed by acylphosphatase: yccX (MRB56_11675).
Pyridoxamine <=> Pyridoxal. Pyridoxamine + H2O + Oxygen <=> Pyridoxal + Ammonia + Hydrogen peroxide (R01710, EC 1.4.3.5). Catalysed by pyridoxamine 5'-phosphate oxidase: pdxH (MRB56_10950).
Pyridoxine <=> Pyridoxal. Pyridoxine + Oxygen <=> Pyridoxal + Hydrogen peroxide (R01711, EC 1.4.3.5). Catalysed by pyridoxamine 5'-phosphate oxidase: pdxH.
L-Homoserine <=> O-Phospho-L-homoserine. ATP + L-Homoserine <=> ADP + O-Phospho-L-homoserine (R01771, EC 2.7.1.39). Catalysed by homoserine kinase type II: MRB56_21275.
O-Phospho-L-homoserine <=> L-Threonine. O-Phospho-L-homoserine + H2O <=> L-Threonine + Orthophosphate (R01466, EC 4.2.3.1). Catalysed by threonine synthase: thrC (MRB56_20515), MRB56_21875.
L-Threonine <=> Glycine. L-Threonine <=> Glycine + Acetaldehyde (R00751, EC 4.1.2.48). Catalysed by threonine aldolase: ltaE (MRB56_04700), MRB56_19995.
L-Homoserine <=> L-Aspartate 4-semialdehyde. L-Homoserine + NAD+ <=> L-Aspartate 4-semialdehyde + NADH + H+ (R01773, EC 1.1.1.3). Catalysed by homoserine dehydrogenase: MRB56_20520.
L-Homoserine <=> L-Aspartate 4-semialdehyde. L-Homoserine + NADP+ <=> L-Aspartate 4-semialdehyde + NADPH + H+ (R01775, EC 1.1.1.3). Catalysed by homoserine dehydrogenase: MRB56_20520.
L-Homoserine <=> O-Succinyl-L-homoserine. Succinyl-CoA + L-Homoserine <=> CoA + O-Succinyl-L-homoserine (R01777, EC 2.3.1.46). Catalysed by homoserine O-acetyltransferase/O-succinyltransferase: MRB56_22635.
(S)-Lactaldehyde <=> (S)-Lactate. (S)-Lactaldehyde + NAD+ + H2O <=> (S)-Lactate + NADH + H+ (R01446, EC 1.2.1.22). Catalysed by lactaldehyde dehydrogenase / glycolaldehyde dehydrogenase: MRB56_11085.
2,4-Diketo-3-deoxy-L-fuconate <=> (S)-Lactate. 2,4-Diketo-3-deoxy-L-fuconate + H2O <=> (S)-Lactate + Pyruvate (R10691, EC 3.7.1.26). Catalysed by 2,4-didehydro-3-deoxy-L-rhamnonate hydrolase: MRB56_12505.
epsilon-Caprolactone <=> 6-Hydroxyhexanoic acid. epsilon-Caprolactone + H2O <=> 6-Hydroxyhexanoic acid (R03751, EC 3.1.1.17). Catalysed by gluconolactonase: MRB56_04555, MRB56_17375.
N-Succinyl-LL-2,6-diaminoheptanedioate <=> LL-2,6-Diaminoheptanedioate. N-Succinyl-LL-2,6-diaminoheptanedioate + H2O <=> Succinate + LL-2,6-Diaminoheptanedioate (R02734, EC 3.5.1.18). Catalysed by succinyl-diaminopimelate desuccinylase: dapE (MRB56_02995).
LL-2,6-Diaminoheptanedioate <=> meso-2,6-Diaminoheptanedioate (R02735, EC 5.1.1.7). Catalysed by diaminopimelate epimerase: dapF (MRB56_00855).
meso-2,6-Diaminoheptanedioate <=> L-Lysine. meso-2,6-Diaminoheptanedioate <=> L-Lysine + CO2 (R00451, EC 4.1.1.20). Catalysed by diaminopimelate decarboxylase: lysA (MRB56_00860).
D-Fructose <=> D-Fructose 1-phosphate. Protein N(pi)-phospho-L-histidine + D-Fructose <=> Protein histidine + D-Fructose 1-phosphate (R03232, EC 2.7.1.202). Catalysed by fructose PTS system EIIBC or EIIC component: fruA (MRB56_04960).
2-Carboxy-2,5-dihydro-5-oxofuran-2-acetate <=> 3-Carboxy-cis,cis-muconate (R03307, EC 5.5.1.2). Catalysed by 3-carboxy-cis,cis-muconate cycloisomerase: MRB56_20955.
2-Carboxy-2,5-dihydro-5-oxofuran-2-acetate <=> 2-Oxo-2,3-dihydrofuran-5-acetate. 2-Carboxy-2,5-dihydro-5-oxofuran-2-acetate <=> 2-Oxo-2,3-dihydrofuran-5-acetate + CO2 (R03470, EC 4.1.1.44). Catalysed by 4-carboxymuconolactone decarboxylase: MRB56_07760; 3-oxoadipate enol-lactonase / 4-carboxymuconolactone decarboxylase: MRB56_20935.
D-Allose 6-phosphate <=> D-Allulose 6-phosphate (R09030, EC 5.3.1.6). Catalysed by ribose 5-phosphate isomerase B: MRB56_19155.
3-Hydroxy-3-(4-methylpent-3-en-1-yl)glutaryl-CoA <=> 7-Methyl-3-oxo-6-octenoyl-CoA. 3-Hydroxy-3-(4-methylpent-3-en-1-yl)glutaryl-CoA <=> 7-Methyl-3-oxo-6-octenoyl-CoA + Acetate (R08090, EC 4.1.3.4). Catalysed by hydroxymethylglutaryl-CoA lyase: MRB56_10230, MRB56_13540, MRB56_14950, MRB56_19840.
7-Methyl-3-oxo-6-octenoyl-CoA <=> 5-Methylhex-4-enoyl-CoA + Acetyl-CoA. 7-Methyl-3-oxo-6-octenoyl-CoA + CoA <=> 5-Methylhex-4-enoyl-CoA + Acetyl-CoA (R08091, EC 2.3.1.16). Catalysed by acetyl-CoA acyltransferase: fadA.
(2E)-5-Methylhexa-2,4-dienoyl-CoA <=> 3-Hydroxy-5-methylhex-4-enoyl-CoA. (2E)-5-Methylhexa-2,4-dienoyl-CoA + H2O <=> 3-Hydroxy-5-methylhex-4-enoyl-CoA (R08093, EC 4.2.1.17). Catalysed by 3-hydroxyacyl-CoA dehydrogenase / enoyl-CoA hydratase / 3-hydroxybutyryl-CoA epimerase: MRB56_16145; 3-hydroxyacyl-CoA dehydrogenase / enoyl-CoA hydratase / 3-hydroxybutyryl-CoA epimerase / enoyl-CoA isomerase: fadB.
3-Hydroxy-5-methylhex-4-enoyl-CoA <=> 5-Methyl-3-oxo-4-hexenoyl-CoA. 3-Hydroxy-5-methylhex-4-enoyl-CoA + NAD+ <=> 5-Methyl-3-oxo-4-hexenoyl-CoA + NADH + H+ (R08094, EC 1.1.1.35). Catalysed by 3-hydroxyacyl-CoA dehydrogenase / enoyl-CoA hydratase / 3-hydroxybutyryl-CoA epimerase: MRB56_16145; 3-hydroxyacyl-CoA dehydrogenase / enoyl-CoA hydratase / 3-hydroxybutyryl-CoA epimerase / enoyl-CoA isomerase: fadB.
5-Methyl-3-oxo-4-hexenoyl-CoA <=> 3-Methylcrotonyl-CoA. 5-Methyl-3-oxo-4-hexenoyl-CoA + CoA <=> 3-Methylcrotonyl-CoA + Acetyl-CoA (R08095, EC 2.3.1.16). Catalysed by acetyl-CoA acyltransferase: fadA.
(S)-4-Hydroxymandelate <=> 4-Hydroxyphenylglyoxylate. (S)-4-Hydroxymandelate + Acceptor <=> 4-Hydroxyphenylglyoxylate + Reduced acceptor (R04160, EC 1.1.99.31). Catalysed by (S)-mandelate dehydrogenase: MRB56_04810, MRB56_05655.
4-Hydroxyphenylglyoxylate <=> 4-Hydroxybenzaldehyde. 4-Hydroxyphenylglyoxylate <=> 4-Hydroxybenzaldehyde + CO2 (R02672, EC 4.1.1.7). Catalysed by benzoylformate decarboxylase: mdlC (MRB56_05660).
O-Phospho-L-serine <=> 3-Phosphonooxypyruvate. O-Phospho-L-serine + 2-Oxoglutarate <=> 3-Phosphonooxypyruvate + L-Glutamate (R04173, EC 2.6.1.52). Catalysed by phosphoserine aminotransferase: serC (MRB56_10085).
2,3,4,5-Tetrahydrodipicolinate <=> (2S,4S)-4-Hydroxy-2,3,4,5-tetrahydrodipicolinate. 2,3,4,5-Tetrahydrodipicolinate + NAD+ + H2O <=> (2S,4S)-4-Hydroxy-2,3,4,5-tetrahydrodipicolinate + NADH + H+ (R04198, EC 1.17.1.8). Catalysed by 4-hydroxy-tetrahydrodipicolinate reductase: dapB (MRB56_01135).
2,3,4,5-Tetrahydrodipicolinate <=> (2S,4S)-4-Hydroxy-2,3,4,5-tetrahydrodipicolinate. 2,3,4,5-Tetrahydrodipicolinate + NADP+ + H2O <=> (2S,4S)-4-Hydroxy-2,3,4,5-tetrahydrodipicolinate + NADPH + H+ (R04199, EC 1.17.1.8). Catalysed by 4-hydroxy-tetrahydrodipicolinate reductase: dapB.
3-Chloro-cis,cis-muconate <=> Protoanemonin. 3-Chloro-cis,cis-muconate <=> Protoanemonin + Hydrochloric acid + CO2 (R05390, EC 5.5.1.1). Catalysed by muconate cycloisomerase: MRB56_16270, MRB56_20900.
2,3,4,5-Tetrahydrodipicolinate <=> N-Succinyl-2-L-amino-6-oxoheptanedioate. Succinyl-CoA + 2,3,4,5-Tetrahydrodipicolinate + H2O <=> CoA + N-Succinyl-2-L-amino-6-oxoheptanedioate (R04365, EC 2.3.1.117). Catalysed by 2,3,4,5-tetrahydropyridine-2,6-dicarboxylate N-succinyltransferase: dapD (MRB56_03000).
N-Succinyl-LL-2,6-diaminoheptanedioate <=> N-Succinyl-2-L-amino-6-oxoheptanedioate. N-Succinyl-LL-2,6-diaminoheptanedioate + 2-Oxoglutarate <=> N-Succinyl-2-L-amino-6-oxoheptanedioate + L-Glutamate (R04475, EC 2.6.1.17). Catalysed by acetylornithine/N-succinyldiaminopimelate aminotransferase: MRB56_19250; N-succinyldiaminopimelate aminotransferase: dapC (MRB56_03010).
Chloroacetaldehyde <=> Chloroacetic acid. Chloroacetaldehyde + NAD+ + H2O <=> Chloroacetic acid + NADH + H+ (R05286, EC 1.2.1.3). Catalysed by aldehyde dehydrogenase (NAD+): MRB56_08290, MRB56_19060.
Chloroacetic acid <=> Glycolate. Chloroacetic acid + H2O <=> Glycolate + Hydrochloric acid (R05287, EC 3.8.1.2). Catalysed by 2-haloacid dehalogenase: MRB56_18545, MRB56_21260.
4-Methylmuconolactone <=> 3-Methyl-cis,cis-hexadienedioate (R05300, EC 5.5.1.1). Catalysed by muconate cycloisomerase: MRB56_16270, MRB56_20900.
trans-3-Chloro-2-propene-1-ol <=> trans-3-Chloroallyl aldehyde. trans-3-Chloro-2-propene-1-ol + NAD+ <=> trans-3-Chloroallyl aldehyde + NADH + H+ (R05233, EC 1.1.1.1). Catalysed by S-(hydroxymethyl)glutathione dehydrogenase / alcohol dehydrogenase: MRB56_16345, MRB56_18680, MRB56_21805.
trans-3-Chloroallyl aldehyde <=> trans-3-Chloroacrylic acid. trans-3-Chloroallyl aldehyde + H2O <=> trans-3-Chloroacrylic acid + 2 H+ (R05237, EC 1.2.1.3). Catalysed by aldehyde dehydrogenase (NAD+): MRB56_08290, MRB56_19060.
cis-3-Chloro-2-propene-1-ol <=> cis-3-Chloroallyl aldehyde. cis-3-Chloro-2-propene-1-ol + NAD+ <=> cis-3-Chloroallyl aldehyde + NADH + H+ (R05234, EC 1.1.1.1). Catalysed by S-(hydroxymethyl)glutathione dehydrogenase / alcohol dehydrogenase: MRB56_16345, MRB56_18680, MRB56_21805.
cis-3-Chloroallyl aldehyde <=> cis-3-Chloroacrylic acid. cis-3-Chloroallyl aldehyde + H2O <=> cis-3-Chloroacrylic acid + 2 H+ (R05238, EC 1.2.1.3). Catalysed by aldehyde dehydrogenase (NAD+): MRB56_08290, MRB56_19060.
Phenylacetaldehyde <=> Phenylacetic acid. Phenylacetaldehyde + NAD+ + H2O <=> Phenylacetic acid + NADH + H+ (R02536, EC 1.2.1.39). Catalysed by phenylacetaldehyde dehydrogenase: MRB56_16110.
Benzoylacetyl-CoA <=> Benzoyl-CoA. Benzoylacetyl-CoA + CoA <=> Benzoyl-CoA + Acetyl-CoA (R05506, EC 2.3.1.16). Catalysed by acetyl-CoA acyltransferase: fadA.
4-Chlorocatechol <=> 3-Chloro-cis,cis-muconate. 4-Chlorocatechol + Oxygen <=> 3-Chloro-cis,cis-muconate (R04258, EC 1.13.11.1). Catalysed by catechol 1,2-dioxygenase: catA.
D-Mannonate <=> 2-Dehydro-3-deoxy-D-gluconate. D-Mannonate <=> 2-Dehydro-3-deoxy-D-gluconate + H2O (R05606, EC 4.2.1.8). Catalysed by mannonate dehydratase: uxuA (MRB56_04850); mannonate dehydratase: MRB56_04820.
4-Hydroxyphenacyl alcohol <=> 4-Hydroxybenzoate. 4-Hydroxyphenacyl alcohol + Oxygen <=> 4-Hydroxybenzoate + Formate (R01305, EC 1.13.11.41). Catalysed by 2,4'-dihydroxyacetophenone dioxygenase: MRB56_00380, MRB56_16445.
1-Hydroxymethylnaphthalene <=> 1-Naphthaldehyde. 1-Hydroxymethylnaphthalene + NAD+ <=> 1-Naphthaldehyde + NADH + H+ (R06917, EC 1.1.1.1). Catalysed by S-(hydroxymethyl)glutathione dehydrogenase / alcohol dehydrogenase: MRB56_16345, MRB56_18680, MRB56_21805.
(2-Naphthyl)methanol <=> 2-Naphthaldehyde. (2-Naphthyl)methanol + NAD+ <=> 2-Naphthaldehyde + NADH + H+ (R06927, EC 1.1.1.1). Catalysed by S-(hydroxymethyl)glutathione dehydrogenase / alcohol dehydrogenase: MRB56_16345, MRB56_18680, MRB56_21805.
2-Phenylacetamide <=> Phenylacetic acid. 2-Phenylacetamide + H2O <=> Phenylacetic acid + Ammonia (R02540, EC 3.5.1.4). Catalysed by amidase: MRB56_20195.
(S)-Mandelate <=> alpha-Oxo-benzeneacetic acid. (S)-Mandelate + FMN <=> alpha-Oxo-benzeneacetic acid + Reduced FMN (R07664, EC 1.1.99.31). Catalysed by (S)-mandelate dehydrogenase: MRB56_04810, MRB56_05655.
alpha-Oxo-benzeneacetic acid <=> Benzaldehyde. alpha-Oxo-benzeneacetic acid <=> Benzaldehyde + CO2 (R01764, EC 4.1.1.7). Catalysed by benzoylformate decarboxylase: mdlC.
Benzamide <=> Benzoate. Benzamide + H2O <=> Benzoate + Ammonia (R05590, EC 3.5.1.4). Catalysed by amidase: MRB56_20195.
2-Fluorobenzoate <=> 2-Fluorocyclohexadiene-cis,cis-1,2-diol-1-carboxylate. 2-Fluorobenzoate + NADH + H+ + Oxygen <=> 2-Fluorocyclohexadiene-cis,cis-1,2-diol-1-carboxylate + NAD+ (R08100, EC 1.14.12.10). Catalysed by benzoate/toluate 1,2-dioxygenase subunit alpha: MRB56_16260, MRB56_20885; benzoate/toluate 1,2-dioxygenase subunit beta: benB; benzoate/toluate 1,2-dioxygenase reductase component: MRB56_16250, MRB56_20875.
2-Fluorobenzoate <=> 6-Fluorocyclohexadiene-cis,cis-1,2-diol-1-carboxylate. 2-Fluorobenzoate + NADH + H+ + Oxygen <=> 6-Fluorocyclohexadiene-cis,cis-1,2-diol-1-carboxylate + NAD+ (R08101, EC 1.14.12.10). Catalysed by benzoate/toluate 1,2-dioxygenase subunit alpha: MRB56_16260, MRB56_20885; benzoate/toluate 1,2-dioxygenase subunit beta: benB; benzoate/toluate 1,2-dioxygenase reductase component: MRB56_16250, MRB56_20875.
3-Fluorocatechol <=> 2-Fluoro-cis,cis-muconate. 3-Fluorocatechol + Oxygen <=> 2-Fluoro-cis,cis-muconate (R08114, EC 1.13.11.1). Catalysed by catechol 1,2-dioxygenase: catA.
4-Fluorocatechol <=> 3-Fluoro-cis,cis-muconate. 4-Fluorocatechol + Oxygen <=> 3-Fluoro-cis,cis-muconate (R08115, EC 1.13.11.1). Catalysed by catechol 1,2-dioxygenase: catA.
3-Fluoro-cis,cis-muconate <=> 4-Fluoromuconolactone (R08116, EC 5.5.1.1). Catalysed by muconate cycloisomerase: MRB56_16270, MRB56_20900.
3-Fluorobenzoate <=> 3-Fluorocyclohexadiene-cis,cis-1,2-diol-1-carboxylate. 3-Fluorobenzoate + NADH + Oxygen + H+ <=> 3-Fluorocyclohexadiene-cis,cis-1,2-diol-1-carboxylate + NAD+ (R08108, EC 1.14.12.10). Catalysed by benzoate/toluate 1,2-dioxygenase subunit alpha: MRB56_16260, MRB56_20885; benzoate/toluate 1,2-dioxygenase subunit beta: benB; benzoate/toluate 1,2-dioxygenase reductase component: MRB56_16250, MRB56_20875.
3-Fluorocyclohexadiene-cis,cis-1,2-diol-1-carboxylate <=> 3-Fluorocatechol. 3-Fluorocyclohexadiene-cis,cis-1,2-diol-1-carboxylate + NAD+ <=> 3-Fluorocatechol + NADH + CO2 + H+ (R08111, EC 1.3.1.25). Catalysed by dihydroxycyclohexadiene carboxylate dehydrogenase: MRB56_16245, MRB56_20870.
3-Fluorobenzoate <=> 5-Fluorocyclohexadiene-cis,cis-1,2-diol-1-carboxylate. 3-Fluorobenzoate + NADH + H+ + Oxygen <=> 5-Fluorocyclohexadiene-cis,cis-1,2-diol-1-carboxylate + NAD+ (R08109, EC 1.14.12.10). Catalysed by benzoate/toluate 1,2-dioxygenase subunit alpha: MRB56_16260, MRB56_20885; benzoate/toluate 1,2-dioxygenase subunit beta: benB; benzoate/toluate 1,2-dioxygenase reductase component: MRB56_16250, MRB56_20875.
5-Fluorocyclohexadiene-cis,cis-1,2-diol-1-carboxylate <=> 4-Fluorocatechol. 5-Fluorocyclohexadiene-cis,cis-1,2-diol-1-carboxylate + NAD+ <=> 4-Fluorocatechol + NADH + CO2 + H+ (R08112, EC 1.3.1.25). Catalysed by dihydroxycyclohexadiene carboxylate dehydrogenase: MRB56_16245, MRB56_20870.
4-Fluorobenzoate <=> 4-Fluorocyclohexadiene-cis,cis-1,2-diol-1-carboxylate. 4-Fluorobenzoate + NADH + H+ + Oxygen <=> 4-Fluorocyclohexadiene-cis,cis-1,2-diol-1-carboxylate + NAD+ (R08110, EC 1.14.12.10). Catalysed by benzoate/toluate 1,2-dioxygenase subunit alpha: MRB56_16260, MRB56_20885; benzoate/toluate 1,2-dioxygenase subunit beta: benB; benzoate/toluate 1,2-dioxygenase reductase component: MRB56_16250, MRB56_20875.
4-Fluorocyclohexadiene-cis,cis-1,2-diol-1-carboxylate <=> 4-Fluorocatechol. 4-Fluorocyclohexadiene-cis,cis-1,2-diol-1-carboxylate + NAD+ <=> 4-Fluorocatechol + NADH + CO2 + H+ (R08113, EC 1.3.1.25). Catalysed by dihydroxycyclohexadiene carboxylate dehydrogenase: MRB56_16245, MRB56_20870.
L-Fuconate <=> 2-Dehydro-3-deoxy-L-fuconate. L-Fuconate <=> 2-Dehydro-3-deoxy-L-fuconate + H2O (R03688, EC 4.2.1.68). Catalysed by L-fuconate dehydratase: MRB56_12470.
2-Dehydro-3-deoxy-L-fuconate <=> 2,4-Diketo-3-deoxy-L-fuconate. 2-Dehydro-3-deoxy-L-fuconate + NAD+ <=> 2,4-Diketo-3-deoxy-L-fuconate + NADH + H+ (R10690, EC 1.1.1.434). Catalysed by 2-dehydro-3-deoxy-L-fuconate 4-dehydrogenase: MRB56_12500.
Tetrachlorocatechol <=> Tetrachloro-cis,cis-muconate. Tetrachlorocatechol + Oxygen <=> Tetrachloro-cis,cis-muconate (R09134, EC 1.13.11.1). Catalysed by catechol 1,2-dioxygenase: catA.
1D-chiro-Inositol <=> 1-Keto-D-chiro-inositol. 1D-chiro-Inositol + NAD+ <=> 1-Keto-D-chiro-inositol + NADH + H+ (R09951, EC 1.1.1.369). Catalysed by myo-inositol 2-dehydrogenase / D-chiro-inositol 1-dehydrogenase: iolG.
3,24-Dioxocholest-4-en-26-oyl-CoA <=> 3-Oxochol-4-en-24-oyl-CoA. 3,24-Dioxocholest-4-en-26-oyl-CoA + CoA <=> 3-Oxochol-4-en-24-oyl-CoA + Propanoyl-CoA (R13467, EC 2.3.1.16). Catalysed by acetyl-CoA acyltransferase: fadA.
3,22-Dioxochol-4-en-24-oyl-CoA <=> 3-Oxopregnene-20-carboxyl-CoA. 3,22-Dioxochol-4-en-24-oyl-CoA + CoA <=> 3-Oxopregnene-20-carboxyl-CoA + Acetyl-CoA (R13471, EC 2.3.1.16). Catalysed by acetyl-CoA acyltransferase: fadA.
3-[(3aS,4S,5R,7aS)-5-Hydroxy-7a-methyl-1-oxooctahydro-1H-inden-4-yl]-3-oxopropanoyl-CoA <=> (3aS,4S,5R,7aS)-5-Hydroxy-7a-methyl-1-oxooctahydro-1H-indene-4-carboxyl-CoA + Acetyl-CoA. 3-[(3aS,4S,5R,7aS)-5-Hydroxy-7a-methyl-1-oxooctahydro-1H-inden-4-yl]-3-oxopropanoyl-CoA + CoA <=> (3aS,4S,5R,7aS)-5-Hydroxy-7a-methyl-1-oxooctahydro-1H-indene-4-carboxyl-CoA + Acetyl-CoA (R13479, EC 2.3.1.16). Catalysed by acetyl-CoA acyltransferase: fadA.
9-Carboxy-6-methyl-3,7-dioxononanoyl-CoA <=> 7-Carboxy-4-methyl-5-oxoheptanoyl-CoA. 9-Carboxy-6-methyl-3,7-dioxononanoyl-CoA + CoA <=> 7-Carboxy-4-methyl-5-oxoheptanoyl-CoA + Acetyl-CoA (R13483, EC 2.3.1.16). Catalysed by acetyl-CoA acyltransferase: fadA.

Other genes on the map:
MRB56_06310: cupin domain-containing protein [K26933; EC 4.2.99.25]

Modules complete in this genome:
Ectoine biosynthesis, aspartate => ectoine (M00033)
Pentose phosphate pathway, non-oxidative phase, fructose-6P => ribose-5P (M00007)
Entner-Doudoroff pathway, glucose-6P => glyceraldehyde-3P + pyruvate (M00008)
Dissimilatory nitrate reduction, nitrate => ammonia (M00530)
Benzoate degradation, benzoate => catechol / methylbenzoate => methylcatechol (M00551)
Xylene degradation, xylene => methylbenzoate (M00537)
Catechol ortho-cleavage, catechol => 3-oxoadipate (M00568)
Phosphate acetyltransferase-acetate kinase pathway, acetyl-CoA => acetate (M00579)
CAM (Crassulacean acid metabolism), dark (M00168)
Ectoine degradation, ectoine => aspartate (M00919)
Methylcitrate cycle (M00982)
